A KEGG organism pathway
Organism: Bacillus anthracis SVA11 (Prokaryotes > Bacteria > Bacilli > Bacillus)
Genes are placed on KEGG's reference pathway by orthology. The organism may not use every step.

[Reaction sequence 1]
1) Acetyl-CoA <=> Acetyl phosphate. Acetyl-CoA + Orthophosphate <=> CoA + Acetyl phosphate (R00230, EC 2.3.1.8). Catalysed by phosphate acetyltransferase: BAPAT_5403.
2) Acetyl phosphate <=> Acetate. ATP + Acetate <=> ADP + Acetyl phosphate (R00315, EC 2.7.2.1). Catalysed by acetate kinase: BAPAT_4686.

[Further reactions]
L-Glutamate => 2-Oxoglutarate. L-Glutamate + NAD+ + H2O <=> 2-Oxoglutarate + Ammonia + NADH + H+ (R00243, EC 1.4.1.2). Catalysed by glutamate dehydrogenase: BAPAT_1427.
Taurine => 5-L-Glutamyl-taurine. (5-L-Glutamyl)-peptide + Taurine <=> Peptide + 5-L-Glutamyl-taurine (R01687, EC 2.3.2.2). Catalysed by gamma-glutamyltranspeptidase / glutathione hydrolase: BAPAT_pXO20070.
Taurine + Pyruvate <=> Sulfoacetaldehyde + L-Alanine (R05652, EC 2.6.1.77). Catalysed by taurine-pyruvate aminotransferase: BAPAT_1551.
L-Alanine <=> Pyruvate. L-Alanine + NAD+ + H2O <=> Pyruvate + Ammonia + NADH + H+ (R00396, EC 1.4.1.1). Catalysed by alanine dehydrogenase: BAPAT_0571, BAPAT_4672.

This pathway is Taurine and hypotaurine metabolism - Bacillus anthracis SVA11.
KEGG pathway bans00430
Class: Metabolism > Metabolism of other amino acids

[Modules complete in this genome]
Phosphate acetyltransferase-acetate kinase pathway, acetyl-CoA => acetate (M00579)
